Phenylalanine metabolism in Neisseria elongata
Subsystem of 495.31 (emmamglass/Bacterial_Pathogens_GENRE_Database), a genome-scale metabolic model of Neisseria elongata. It holds 6 reactions and 15 genes.
The model file names no subsystems; reactions are grouped by the subsystem or pathway that their identifiers have in BiGG, VMH, KEGG or MetaCyc, so a group may be only a fragment of its pathway.
Gene identifiers with a prefix, such as lagg:B0E33_10030, appear to be sequence matches in KEGG and can belong to other species.

- 2-Phenylacetamide + H2O + H+ <=> PACT + NH3 in the cytosol. 2-phenylacetamide amidohydrolase (EC 3.5.1.4), encoded by lagg:B0E33_10030 or vei:Veis_0353 or nel:NELON_09105.
- ATP + CoA + PACT => PPi + AMP + 2 H+ + Phenylacetyl-CoA in the cytosol. Phenylacetate-Coa Ligase (EC 6.2.1.30), encoded by dba:Dbac_1405 or dwd:DSCW_47150 or dov:DSCO28_35770.
- Phenylacetyl-CoA + NADPH + O2 + H+ => 2-(1,2-Epoxy-1,2-dihydrophenyl)acetyl-CoA + H2O + NADP in the cytosol. Phenylacetyl-Coa:Oxygen Oxidoreductase (1,2-Epoxidizing) (EC 1.14.13.149), encoded by cnc:CNE_1c34710 or nom:AAT17_07410.
- L-Glutamate + Phenylpyruvate <=> 2-Oxoglutarate + L-Phenylalanine in the cytosol. Phenylalanine Transaminase (EC 2.6.1.1, 2.6.1.5, 2.6.1.57), encoded by nel:NELON_08250 or nel:NELON_02155 or mdv:C5Q96_00430 or pmut:DPM13_18890 or nel:NELON_08240.
- Caffeoyl-CoA + S-Adenosyl-L-methionine <=> Feruloyl-CoA + S-Adenosyl-homocysteine + H+ in the cytosol. Caffeoyl-CoA O-methyltransferase (EC 2.1.1.104), encoded by npu:Npun_R3683.
- (3S)-3-Hydroxyadipyl-CoA <=> 5-Carboxy-2-pentenoyl-CoA + H2O in the cytosol. 2,3-Dehydroadipyl-Coa Hydratase (EC 4.2.1.17), encoded by dex:HWD60_13890.